Cardiolipin Biosynthesis CL(10:0/14:0/i-16:0/i-18:0) (SMP0177722)

Organism: Homo sapiens
Category: Metabolite Pathway / Metabolic

Reactions among these elements:
1. Dihydroxyacetone phosphate + NADH => Glycerol 3-phosphate + NAD; catalyst: Glycerol-3-phosphate dehydrogenase [NAD(+)], cytoplasmic (GPD1)
2. Decanoyl-CoA + Glycerol 3-phosphate => Coenzyme A + LysoPA(10:0/0:0); catalyst: Glycerol-3-phosphate acyltransferase (GPAM), glycerol-3-phosphate acyltransferase
3. LysoPA(10:0/0:0) + Tetradecanoyl-CoA  => Coenzyme A + PA(10:0/14:0); catalyst: 1-Acyl-sn-glycerol-3-phosphate acyltransferase epsilon

Proteins:
Glycerol-3-phosphate dehydrogenase [NAD(+)], cytoplasmic (GPD1, P21695); 1-Acyl-sn-glycerol-3-phosphate acyltransferase epsilon (AGPAT5, Q9NUQ2); Phosphatidate cytidylyltransferase 2 (CDS2, O95674); CDP-diacylglycerol--glycerol-3-phosphate 3-phosphatidyltransferase, mitochondrial (PGS1, Q32NB8); Phosphatidylglycerophosphatase and protein-tyrosine phosphatase 1 (PTPMT1, Q8WUK0); Cardiolipin synthase (CRLS1, Q9UJA2); Glycerol-3-phosphate acyltransferase

Genes in the diagram:
GPAM

Metabolites:
CDP-DG(10:0/14:0); CDP-DG(i-16:0/i-18:0); Coenzyme A; Cytidine monophosphate; Cytidine triphosphate; Decanoyl-CoA; Dihydroxyacetone phosphate; Glycerol 3-phosphate; Hydrogen Ion; LysoPA(10:0/0:0); NAD; NADH; PA(10:0/14:0); PG(16:0/16:0); PGP(10:0/14:0); Phosphate; Pyrophosphate; Tetradecanoyl-CoA ; Water

Summary:
Cardiolipin (CL) is an important component of the inner mitochondrial membrane where it constitutes about 20% of the total lipid composition. It is essential for the optimal function of numerous enzymes that are involved in mitochondrial energy metabolism (Wikipedia). Cardiolipin biosynthesis occurs mainly in the mitochondria, but there also exists an alternative synthesis route for CDP-diacylglycerol that takes place in the endoplasmic reticulum. This second route may supplement this pathway. All membrane-localized enzymes are coloured dark green in the image. First, dihydroxyacetone phosphate (or glycerone phosphate) from glycolysis is used by the cytosolic enzyme glycerol-3-phosphate dehydrogenase [NAD(+)] to synthesize sn-glycerol 3-phosphate. Second, the mitochondrial outer membrane enzyme glycerol-3-phosphate acyltransferase esterifies an acyl-group to the sn-1 position of sn-glycerol 3-phosphate to form 1-acyl-sn-glycerol 3-phosphate (lysophosphatidic acid or LPA). Third, the enzyme 1-acyl-sn-glycerol-3-phosphate acyltransferase converts LPA into phosphatidic acid (PA or 1,2-diacyl-sn-glycerol 3-phosphate) by esterifying an acyl-group to the sn-2 position of the glycerol backbone. PA is then transferred to the inner mitochondrial membrane to continue cardiolipin synthesis. Fourth, magnesium-dependent phosphatidate cytidylyltransferase catalyzes the conversion of PA into CDP-diacylglycerol. Fifth, CDP-diacylglycerol--glycerol-3-phosphate 3-phosphatidyltransferase synthesizes phosphatidylglycerophosphate (PGP). Sixth, phosphatidylglycerophosphatase and protein-tyrosine phosphatase dephosphorylates PGP to form phosphatidylglycerol (PG). Last, cardiolipin synthase catalyzes the synthesis of cardiolipin by transferring a phosphatidyl group from a second CDP-diacylglycerol to PG. It requires a divalent metal cation cofactor.

References:
PMID 16678169, PMID 21173190, PMID 22409430, PMID 16460752, PMID 24549054, PMID 7772607, PMID 14702039, PMID 17974005